bin_151 (hariszaf/microbetag): Exchange and demand reactions
Organism: an organism or community that the file does not name
110 reactions.

Boundary reactions, extracellular space, both ways: H+; Fumarate; Succinate; L-methionine R-oxide; Pb; ARSENOBETAINE; L-alanylglycine; ala-L-Thr-L; PPi; ala-L-glu-L; Salicin; L-Proline; Na+; Cd2+; Cbl; GLUM; D-Fructose; L-Glutamate; Cu2+; L-Leucine; D-Mannitol; Cys-Gly; L-Arginine; Ornithine; Ni2+; Maltose; K+; Gly-Met; Phosphate; L-Methionine; Zn2+; ala-L-asp-L; Sucrose; Dulcose; Gly-Phe; D-Methionine; L-Aspartate; N-Acetyl-D-glucosamine; Butyro-betaine; Gly-Cys; Ursin; XAN; Gly-Gln; Riboflavin; Sorbitol; D-Mannose; Fe2+; Thyminose; Acetoacetate; Butyrate; L-Lactate; BET; L-Tryptophan; Formate; Gly-Tyr; L-Methionine S-oxide; Cl-; Hg2+; Ala-Leu; gly-asp-L; D-Glucose; TRHL; D-Ribose; crotonobetaine; gly-pro-L; Sulfate; Gly-Leu; L-Isoleucine; BIOT; Vitamin B12; gly-glu-L; Ala-Gln; Uracil; met-L-ala-L; L-Valine; gly-asn-L; Ala-His; tungstate; Chitobiose; Calomide; Ala-Ala; H2O; Mg; fe3; O2; Methanol; CO2; Enterobactin; Fe-enterochlin.

Boundary reactions, cytosol, leaves the system: Biomass; glycogen(n-1); S-Adenosyl-4-methylthio-2-oxobutanoate.

Boundary reactions, extracellular space, enters the system: NADP; Thiamin; Mn2+; Spermidine; Folate; Chorismate; TTP; Co2+; Ca2+; Putrescine; CoA; GTP; 8-Amino-7-oxononanoate; Heme; S-Adenosyl-L-methionine; 4-Hydroxybenzoate; 1,2-Diacyl-sn-glycerol dioctadecanoyl.

Boundary reactions, extracellular space, leaves the system: 7-8-Diaminononanoate.